KBase model GCF_000819445.1: Lipopolysaccharide biosynthesis
Organism: Corynebacterium humireducens NBRC 106098 = DSM 45392
18 reactions.
The model file names no subsystems; reactions are grouped by the subsystem or pathway that their identifiers have in BiGG, VMH, KEGG or MetaCyc, so a group may be only a fragment of its pathway.

reaction | equation | compartment | EC | gene rule | PMID
(R)-3-Hydroxytetradecanoly-[acyl-carrier-protein]:UDP-N-acetyl-glucosamine 3-O-(3-hydroxytetradecanoyl)transferase | UDP-N-acetylglucosamine + H+ + HMA -> UDP-3-O-(beta-hydroxymyristoyl)-N-acetylglucosamine + ACP | cytosol | 2.3.1.129 | - | -
UDP-3-O-[(3R)-3-hydroxymyristoyl]-N-acetylglucosamine amidohydrolase | H2O + UDP-3-O-(beta-hydroxymyristoyl)-N-acetylglucosamine -> Acetate + UDP-3-O-(beta-hydroxymyristoyl)-D-glucosamine | cytosol | 3.5.1.108 | - | -
(3R)-3-hydroxymyristoyl-[acyl-carrier protein]:UDP-3-O-[(3R)-3-hydroxymyristoyl]-alpha-D-glucosamine N-acetyltransferase | UDP-3-O-(beta-hydroxymyristoyl)-D-glucosamine + HMA -> UDP-2,3-bis(3-hydroxytetradecanoyl)glucosamine + ACP | cytosol | 2.3.1.191 | - | -
UDP-2,3-bis(3-hydroxytetradecanoyl)glucosamine:2,3-bis-(3-hydroxytetradecanoyl)-alpha-D-glucosaminyl-1-phosphate 2,3-bis(3-hydroxytetradecanoyl)-glucosaminyltransferase | UDP-2,3-bis(3-hydroxytetradecanoyl)glucosamine + Lipid X -> UDP + Lipid A disaccharide | cytosol | 2.4.1.182 | - | -
ATP:2,3,2',3'-tetrakis(3-hydroxytetradecanoyl)-D-glucosaminyl-beta-D-1,6-glucosaminyl-alpha-phosphate 4-O'-phosphotransferase | ATP + Lipid A disaccharide -> ADP + H+ + Lipid IV(A) | cytosol | 2.7.1.130 | - | -
CMP-3-deoxy-D-manno-oct-2-ulosonate:lipid IVA 3-deoxy-D-manno-oct-2-ulosonate transferase | CMP-KDO + Lipid IV(A) -> CMP + H+ + KDO-lipid IV(A) | cytosol | 2.4.99.12 | - | -
CMP-3-deoxy-D-manno-oct-2-ulosonate:(KDO)-lipid IVA 3-deoxy-D-manno-oct-2-ulosonate transferase | CMP-KDO + KDO-lipid IV(A) -> CMP + H+ + kdo2-lipid iva | cytosol | 2.4.99.13 | - | -
Endotoxin Synthesis (lauroyl transferase) | kdo2-lipid iva + Dodecanoyl-ACP -> Lauroyl-KDO2-lipid IV(A) + ACP | cytosol | 2.3.1.-, 2.3.1.241 | - | -
Endotoxin Synthesis (myristoyl transferase) | Lauroyl-KDO2-lipid IV(A) + Myristoyl-ACP -> kdo2-lipid a + ACP | cytosol | 2.3.1.- | - | -
UDP-2,3-bis[(3R)-3-hydroxymyristoyl]-alpha-D-glucosamine 2,3-bis[(3R)-3-hydroxymyristoyl]-beta-D-glucosaminyl 1-phosphate phosphohydrolase | H2O + UDP-2,3-bis(3-hydroxytetradecanoyl)glucosamine -> 2 H+ + UMP + Lipid X | cytosol | 3.6.1.54 | - | -
D-glycero-beta-D-manno-heptose-7-phosphate aldose-ketose-isomerase | Sedoheptulose7-phosphate -> D-Glycero-D-manno-heptose7-phosphate | cytosol | 5.3.1.28 | - | -
ATP:D-glycero-beta-D-manno-heptose 7-phosphate 1-phosphotransferase | ATP + D-Glycero-D-manno-heptose7-phosphate -> ADP + H+ + D-Glycero-D-manno-heptose1-7-bisphosphate | cytosol | 2.7.1.167 | - | -
D-glycero-beta-D-manno-heptose 1,7-bisphosphate 7-phosphohydrolase | H2O + D-Glycero-D-manno-heptose1-7-bisphosphate -> Phosphate + D-Glycero-D-manno-heptose1-phosphate | cytosol | 3.1.3.82 | - | -
ATP:D-glycero-beta-D-manno-heptose 1-phosphate adenylyltransferase | ATP + D-Glycero-D-manno-heptose1-phosphate -> PPi + ADP-D-glycero-D-manno-heptose | cytosol | 2.7.7.70 | - | -
ADP-D-glycero-D-manno-heptose 6-epimerase | ADP-D-glycero-D-manno-heptose -> ADP-L-glycero-D-manno-heptose | cytosol | 5.1.3.20 | - | -
phosphoenolpyruvate:D-arabinose-5-phosphate C-(1-carboxyvinyl)transferase (phosphate-hydrolysing, 2-carboxy-2-oxoethyl-forming) | H2O + Phosphoenolpyruvate + D-Arabinose5-phosphate -> Phosphate + 3-Deoxy-D-manno-octulosonate8-phosphate | cytosol | 2.5.1.55, 4.1.2.16 | - | -
3-Deoxy-D-manno-octulosonate-8-phosphate 8-phosphohydrolase | H2O + 3-Deoxy-D-manno-octulosonate8-phosphate -> Phosphate + KDO | cytosol | 3.1.3.45 | - | -
CTP:3-deoxy-D-manno-octulosonate cytidylyltransferase | CTP + KDO -> PPi + H+ + CMP-KDO | cytosol | 2.7.7.38 | - | -